A KEGG organism pathway
Organism: Corynebacterium glutamicum R (Prokaryotes > Bacteria > Actinomycetota > Corynebacterium)
The steps and any description are KEGG's general ones. This genome's genes are matched to them by orthology.

## Reaction sequence 1 (genes listed for only part of it)
(1) Tetrahydrofolate <=> 5,10-Methylenetetrahydrofolate. 5,10-Methylenetetrahydrofolate + Glycine + H2O <=> Tetrahydrofolate + L-Serine (R00945, EC 2.1.2.1). Catalysed by glycine hydroxymethyltransferase: cgR_1087.
(2) 5,10-Methylenetetrahydrofolate <=> 5,10-Methenyltetrahydrofolate. 5,10-Methylenetetrahydrofolate + NADP+ <=> 5,10-Methenyltetrahydrofolate + NADPH (R01220, EC 1.5.1.5). Catalysed by methylenetetrahydrofolate dehydrogenase (NADP+) / methenyltetrahydrofolate cyclohydrolase: cgR_0763.
(3) 5,10-Methenyltetrahydrofolate <=> 10-Formyltetrahydrofolate. 5,10-Methenyltetrahydrofolate + H2O <=> 10-Formyltetrahydrofolate + H+ (R01655, EC 3.5.4.9). Catalysed by methylenetetrahydrofolate dehydrogenase (NADP+) / methenyltetrahydrofolate cyclohydrolase: cgR_0763.
(4) 10-Formyltetrahydrofolate <=> Tetrahydrofolate. Reaction R00943. No gene is listed for this step.

## Further reactions
- 5-Methyltetrahydrofolate <=> Tetrahydrofolate. 5-Methyltetrahydrofolate + L-Homocysteine <=> Tetrahydrofolate + L-Methionine (R00946, EC 2.1.1.13). Catalysed by 5-methyltetrahydrofolate--homocysteine methyltransferase: cgR_1567.
- 5,10-Methylenetetrahydrofolate <=> Dihydrofolate. dUMP + 5,10-Methylenetetrahydrofolate <=> Dihydrofolate + dTMP (R02101, EC 2.1.1.45). Catalysed by thymidylate synthase: cgR_0959.
- Dihydrofolate <=> Tetrahydrofolate. Tetrahydrofolate + NAD+ <=> Dihydrofolate + NADH + H+ (R00936, EC 1.5.1.3). Catalysed by dihydrofolate reductase: cgR_0958.
- Dihydrofolate <=> Tetrahydrofolate. Tetrahydrofolate + NADP+ <=> Dihydrofolate + NADPH + H+ (R00939, EC 1.5.1.3). Catalysed by dihydrofolate reductase: cgR_0958.
- 5,10-Methylenetetrahydrofolate <=> Tetrahydrofolate. 5,10-Methylenetetrahydrofolate + dUMP + NADPH + H+ <=> Tetrahydrofolate + dTMP + NADP+ (R06613, EC 2.1.1.148). Catalysed by thymidylate synthase (FAD): cgR_1801.
- 5,10-Methylenetetrahydrofolate => 5-Methyltetrahydrofolate. 5-Methyltetrahydrofolate + NAD+ <=> 5,10-Methylenetetrahydrofolate + NADH + H+ (R07168, EC 1.5.1.54). Catalysed by methylenetetrahydrofolate reductase (NADH): cgR_2053.
- Folinic acid => 5,10-Methenyltetrahydrofolate. ATP + Folinic acid + H+ <=> ADP + Orthophosphate + 5,10-Methenyltetrahydrofolate (R02301, EC 6.3.3.2). Catalysed by 5-formyltetrahydrofolate cyclo-ligase: cgR_0994.
- 5,10-Methenyltetrahydrofolate => Tetrahydrofolate. 5'-Phosphoribosylglycinamide + 5,10-Methenyltetrahydrofolate + H2O <=> 5'-Phosphoribosyl-N-formylglycinamide + Tetrahydrofolate (R04326, EC 2.1.2.2). Catalysed by phosphoribosylglycinamide formyltransferase 1: cgR_0975.
- 10-Formyltetrahydrofolate => Tetrahydrofolate. 10-Formyltetrahydrofolate + H2O <=> Formate + Tetrahydrofolate (R00944, EC 3.5.1.10). Catalysed by formyltetrahydrofolate deformylase: cgR_0456.
- 10-Formyltetrahydrofolate => Tetrahydrofolate. L-Methionyl-tRNA + 10-Formyltetrahydrofolate <=> Tetrahydrofolate + N-Formylmethionyl-tRNA (R03940, EC 2.1.2.9). Catalysed by methionyl-tRNA formyltransferase: cgR_1648.
- 10-Formyltetrahydrofolate <=> Tetrahydrofolate. 10-Formyltetrahydrofolate + 5'-Phosphoribosylglycinamide <=> Tetrahydrofolate + 5'-Phosphoribosyl-N-formylglycinamide (R04325, EC 2.1.2.2). Catalysed by phosphoribosylglycinamide formyltransferase 1: cgR_0975.
- 10-Formyltetrahydrofolate <=> Tetrahydrofolate. 10-Formyltetrahydrofolate + 1-(5'-Phosphoribosyl)-5-amino-4-imidazolecarboxamide <=> Tetrahydrofolate + 1-(5'-Phosphoribosyl)-5-formamido-4-imidazolecarboxamide (R04560, EC 2.1.2.3). Catalysed by phosphoribosylaminoimidazolecarboxamide formyltransferase / IMP cyclohydrolase: cgR_0976.
- Folate => Tetrahydrofolate. Tetrahydrofolate + 2 NAD+ <=> Folate + 2 NADH + 2 H+ (R00937, EC 1.5.1.3). Catalysed by dihydrofolate reductase: cgR_0958.
- Folate => Tetrahydrofolate. Tetrahydrofolate + 2 NADP+ <=> Folate + 2 NADPH + 2 H+ (R00940, EC 1.5.1.3). Catalysed by dihydrofolate reductase: cgR_0958.
- Folate <=> Dihydrofolate. Dihydrofolate + NAD+ <=> Folate + NADH + H+ (R02235, EC 1.5.1.3). Catalysed by dihydrofolate reductase: cgR_0958.
- Folate <=> Dihydrofolate. Dihydrofolate + NADP+ <=> Folate + NADPH + H+ (R02236, EC 1.5.1.3). Catalysed by dihydrofolate reductase: cgR_0958.

Name of this pathway: One carbon pool by folate - Corynebacterium glutamicum R
KEGG pathway cgt00670
Class: Metabolism > Metabolism of cofactors and vitamins

## Modules complete in this genome
- Tetrahydrofolate biosynthesis, GTP => THF (M00126)
